Transport in Streptococcus salivarius
Subsystem of 1316413.3 (emmamglass/Bacterial_Pathogens_GENRE_Database), a genome-scale metabolic model of Streptococcus salivarius. It holds 34 reactions.
The model file names no subsystems; reactions are grouped by the subsystem or pathway that their identifiers have in BiGG, VMH, KEGG or MetaCyc, so a group may be only a fragment of its pathway.

1. Cotransport of L-histidine and H+
   2 H+ [extracellular] + 2 L-Histidine [extracellular] <-> 2 H+ [cytosol] + 2 L-Histidine [cytosol]

2. Mitochondrial thiamine pyrophosphate carrier 1
   TPP [extracellular] <-> TPP [cytosol]

3. GTP/GDP translocase, mitochondrial (electroneutral)
   H+ [extracellular] <-> GDP [cytosol] + GTP [cytosol] + H+ [cytosol]

4. Intracellular_FADH2_transport
   FADH2 [extracellular] <-> FADH2 [cytosol]

5. Squalene-2,3-epoxide endoplamic reticular transport
   Squalene 2,3-oxide [extracellular] <-> Squalene 2,3-oxide [cytosol]

6. Co(III) Reductase: S. oneidensis
   mql7 [extracellular] + 2 Co3+ [extracellular] <-> Menaquinone 7 [cytosol] + 2 H+ [cytosol] + 2 Co2+ [cytosol]

7. cobalt (Co+2) transport out via proton antiport (periplasm)
   H+ [extracellular] + Co2+ [extracellular] <-> H+ [cytosol] + Co2+ [cytosol]

8. Nitrite Reductase, EC 1.7.2.2
   Nitrite [extracellular] + H+ [extracellular] + 3 mql7 [extracellular] <-> 2 H2O [cytosol] + NH3 [cytosol] + 3 Menaquinone 7 [cytosol]

9. manganese transport in via proton symport, EC 2.A.55.-.-
   Mn2+ [extracellular] + H+ [extracellular] <-> Mn2+ [cytosol] + H+ [cytosol]

10. Light_rxn_2
   3 Phosphate [extracellular] + 3 ADP [cytosol] + 14 H+ [extracellular] <-> 3 H2O [cytosol] + 3 ATP [cytosol] + 11 H+ [cytosol]

11. calcium / sodium antiporter (1:1)
   Ca2+ [extracellular] + Na+ [extracellular] <-> Ca2+ [cytosol] + Na+ [cytosol]

12. ADP:ATP exchange
   Phosphate [extracellular] <-> ATP [cytosol] + ADP [cytosol] + Phosphate [cytosol]

13. Transport of dethiobiotin, mitochondrial
   Dethiobiotin [extracellular] <-> Dethiobiotin [cytosol]

14. electrogenic potassium:proton antiport
   2 H+ [extracellular] + K+ [extracellular] <-> 2 H+ [cytosol] + K+ [cytosol]

15. magnesium (Mg+2) transport in/out via proton antiport (periplasm)
   2 H+ [extracellular] + Mg [extracellular] <-> 2 H+ [cytosol] + Mg [cytosol]

16. Chloride/Proton Antiport
   2 Cl- [extracellular] + H+ [extracellular] <-> H+ [cytosol] + 2 Cl- [cytosol]

17. D-Glucose Transport Via Pep:Pyr Pts
   D-Glucose [extracellular] + Phosphoenolpyruvate [cytosol] -> Pyruvate [cytosol] + D-glucose-6-phosphate [cytosol]

18. -
   L-Glutamate [extracellular] + L-Proline [extracellular] <-> L-Glutamate [cytosol] + L-Proline [cytosol]

19. Trans-Rxnbwi-115637.Ce.Maizeexp.Trp_Trp, EC 2.A.3.1.-
   L-Tryptophan [extracellular] + H+ [extracellular] <-> L-Tryptophan [cytosol] + H+ [cytosol]

20. Cotransport of L-glycine and H+
   2 Glycine [extracellular] + 2 H+ [extracellular] <-> 2 Glycine [cytosol] + 2 H+ [cytosol]

21. Cotransport of L-serine and H+
   2 L-Serine [extracellular] + 2 H+ [extracellular] <-> 2 L-Serine [cytosol] + 2 H+ [cytosol]

22. Trans-Rxnbwi-115637.Ce.Maizeexp.Tyr_Tyr, EC 2.A.3.1.-
   L-Tyrosine [extracellular] + H+ [extracellular] <-> H+ [cytosol] + L-Tyrosine [cytosol]

23. Cotransport of L-methionine and H+
   2 L-Methionine [extracellular] + 2 H+ [extracellular] <-> 2 L-Methionine [cytosol] + 2 H+ [cytosol]

24. sodium independent glutamine/arginine exchange
   L-Arginine [extracellular] + L-Glutamine [extracellular] <-> L-Arginine [cytosol] + L-Glutamine [cytosol]

25. Trans-Rxnbwi-115637.Ce.Maizeexp.Thr_Thr
   H+ [extracellular] + L-Threonine [extracellular] <-> H+ [cytosol] + L-Threonine [cytosol]

26. Trans-Rxnbwi-115637.Ce.Maizeexp.L-Aspartate_L-Aspartate
   L-Aspartate [extracellular] + H+ [extracellular] <-> L-Aspartate [cytosol] + H+ [cytosol]

27. L-lysine transport via diffusion (extracellular to periplasm)
   L-Lysine [extracellular] <-> L-Lysine [cytosol]

28. Trans-Rxnbwi-115637.Ce.Maizeexp.Asn_Asn
   H+ [extracellular] + L-Asparagine [extracellular] <-> H+ [cytosol] + L-Asparagine [cytosol]

29. Trans-Rxnbwi-115637.Ce.Maizeexp.Ile_Ile
   H+ [extracellular] + L-Isoleucine [extracellular] <-> H+ [cytosol] + L-Isoleucine [cytosol]

30. Trans-Rxnbwi-115362.Ce.Maizeexp.Val_Val
   L-Valine [extracellular] <-> L-Valine [cytosol]

31. Cotransport of L-cysteine and H+
   2 H+ [extracellular] + 2 L-Cysteine [extracellular] <-> 2 H+ [cytosol] + 2 L-Cysteine [cytosol]

32. Cotransport of L-alanine and H+
   2 L-Alanine [extracellular] + 2 H+ [extracellular] <-> 2 L-Alanine [cytosol] + 2 H+ [cytosol]

33. Cotransport of L-phenylalanine and H+
   2 L-Phenylalanine [extracellular] + 2 H+ [extracellular] <-> 2 L-Phenylalanine [cytosol] + 2 H+ [cytosol]

34. Cotransport of L-leucine and H+
   2 H+ [extracellular] + 2 L-Leucine [extracellular] <-> 2 H+ [cytosol] + 2 L-Leucine [cytosol]